A KEGG organism pathway
Organism: Ralstonia pickettii 12D (Prokaryotes > Bacteria > Betaproteobacteria > Ralstonia)
The steps and any description are KEGG's general ones. This genome's genes are matched to them by orthology.

Interactions and regulation (reference wiring, genes placed by orthology)
  Key: -> activation, -| inhibition, => induced expression, =| repressed expression, --- binding, -+- dissociation, ..> indirect effect, -/- lost interaction, ... state change.
  Rpic12D_3422 [acrA]/Rpic12D_3472 [acrA]/Rpic12D_3820 [acrA] --- Rpic12D_3423 [acrB]/Rpic12D_3471 [acrB]/Rpic12D_3819 [acrB]
  the complex of Rpic12D_3422 [acrA]/Rpic12D_3472 [acrA]/Rpic12D_3820 [acrA] + Rpic12D_3423 [acrB]/Rpic12D_3471 [acrB]/Rpic12D_3819 [acrB] --- Rpic12D_0604 [tolC]
  Rpic12D_1354 [lpxA] -> KDO2-lipid A

Genes
  Rpic12D_1257: glycosyl transferase family 2 [K10012; EC 2.4.2.53]
  Rpic12D_1254: polysaccharide deacetylase [K13014; EC 3.5.1.-]
  Rpic12D_2409: N-acetylmuramoyl-L-alanine amidase [K01448; EC 3.5.1.28]
  Rpic12D_0988: protease Do [K04771; EC 3.4.21.107]
  Rpic12D_3784: protease Do [K04771; EC 3.4.21.107]
  Rpic12D_0143: DSBA oxidoreductase [K03673; EC 1.8.4.15]
  Rpic12D_1100: peptidyl-prolyl cis-trans isomerase cyclophilin type [K03767; EC 5.2.1.8]
  Rpic12D_3422: efflux transporter, RND family, MFP subunit [K03585]
  Rpic12D_3472: efflux transporter, RND family, MFP subunit [K03585]
  Rpic12D_3820: efflux transporter, RND family, MFP subunit [K03585]
  Rpic12D_3423: transporter, hydrophobe/amphiphile efflux-1 (HAE1) family [K18138]
  Rpic12D_3471: acriflavin resistance protein [K18138]
  Rpic12D_3819: acriflavin resistance protein [K18138]
  Rpic12D_0604: type I secretion outer membrane protein, TolC family [K12340]
  Rpic12D_1354: acyl-(acyl-carrier-protein)--UDP-N-acetylglucosamine O-acyltransferase [K00677; EC 2.3.1.129]
  Rpic12D_4106: protein of unknown function DUF470 [K14205; EC 2.3.2.3]

Name of this pathway: Cationic antimicrobial peptide (CAMP) resistance - Ralstonia pickettii 12D
KEGG pathway rpf01503
Class: Human Diseases > Drug resistance: antimicrobial
